GCA_051201525.1 (dienerlab/2026_strain_course): sucrose degradation II (sucrose synthase)
Organism: an organism or community that the file does not name
12 reactions and 5 genes.

1. ATP:D-fructose 6-phosphotransferase, EC 2.7.1.1, 2.7.1.2
   ATP + D-Fructose → H+ + ADP + D-fructose-6-phosphate  (cytosol)
   Genes: CP170812_1_29
   KEGG R00760; MetaNetX MNXR106668

2. D-glucose-6-phosphate aldose-ketose-isomerase, EC 5.3.1.9
   D-glucose-6-phosphate ⇌ D-fructose-6-phosphate  (cytosol)
   Genes: CP170812_1_2086 or CP170812_1_2906
   KEGG R00771; MetaNetX MNXR106678

3. beta-D-Glucose 6-phosphate ketol-isomerase, EC 5.3.1.9
   beta-D-Glucose 6-phosphate ⇌ D-fructose-6-phosphate  (cytosol)
   Genes: CP170812_1_2086 or CP170812_1_2906

4. alpha-D-Glucose 1-phosphate 1,6-phosphomutase, EC 5.4.2.2
   Glucose-1-phosphate ⇌ D-glucose-6-phosphate  (cytosol)
   Genes: CP170812_1_2314
   KEGG R08639; MetaNetX MNXR102548

5. alpha-D-Glucose 6-phosphate ketol-isomerase, EC 5.3.1.9
   D-glucose-6-phosphate ⇌ beta-D-Glucose 6-phosphate  (cytosol)
   Genes: CP170812_1_2086 or CP170812_1_2906

6. alpha-D-glucose 1,6-phosphomutase, EC 5.4.2.2
   Glucose-1-phosphate ⇌ beta-D-Glucose 6-phosphate  (cytosol)
   Genes: CP170812_1_2314

7. D-Ribose 1,5-phosphomutase, EC 5.4.2.7
   Ribose 1-phosphate ⇌ ribose-5-phosphate  (cytosol)
   Genes: CP170812_1_2314 or CP170812_1_2331
   MetaNetX MNXR106810

8. alpha-D-Hexose 1-phosphate 1,6-phosphomutase, EC 5.4.2.2
   alpha-D-Hexose 1-phosphate ⇌ alpha-D-Hexose 6-phosphate  (cytosol)
   Genes: CP170812_1_2314
   KEGG R03319; MetaNetX MNXR108091

9. ATP:D-fructose 6-phosphotransferase, EC 2.7.1.1, 2.7.1.2
   ATP + D-Fructose → H+ + ADP + 6-O-phosphonato-beta-D-fructofuranose  (cytosol)
   Genes: CP170812_1_29

10. alpha-D-Glucose 6-phosphate ketol-isomerase, EC 5.3.1.9
   6-O-phosphonato-alpha-D-glucopyranose ⇌ 6-O-phosphonato-beta-D-fructofuranose  (cytosol)
   Genes: CP170812_1_2086 or CP170812_1_2906

11. D-Ribose 1,5-phosphomutase, EC 5.4.2.7
   Ribose 1-phosphate ⇌ alpha-D-Ribose 5-phosphate  (cytosol)
   Genes: CP170812_1_2314 or CP170812_1_2331

12. ATP:D-fructose 6-phosphotransferase, EC 2.7.1.1, 2.7.1.2
   ATP + FRUCTOSE → H+ + ADP + 6-O-phosphonato-beta-D-fructofuranose  (cytosol)
   Genes: CP170812_1_29